Peptidoglycan biosynthesis in Clostridium sp. 29 15 & CAG:265 (metagenomic species pangenome msp_0760)
Subsystem of Gut microbiome atlas model msp_0760, a genome-scale metabolic model of Clostridium sp. 29 15 & CAG:265 (metagenomic species pangenome msp_0760). It holds 8 reactions.
The model file names no subsystems; reactions are grouped by the subsystem or pathway that their identifiers have in BiGG, VMH, KEGG or MetaCyc, so a group may be only a fragment of its pathway.

1. UDP-N-acetylmuramoyl-L-alanyl-D-glutamyl-L-lysine:alanyl-D-alanine, EC 6.3.2.10
   ATP + Ala-Ala + UDP-N-acetylmuramoyl-L-alanyl-D-glutamyl-L-lysine → ADP + Phosphate + H+ + UDP-N-acetylmuramoyl-L-alanyl-D-glutamyl-L-lysyl-D-alanyl-D-alanine  (cytosol)

2. UDP-N-acetylmuramoyl-L-alanyl-D-glutamyl-L-lysine:alanyl-D-alanine, EC 6.3.2.10
   ATP + Ala-Ala + UDP-N-acetylmuramoyl-L-alanyl-gamma-D-glutamyl-L-lysine → ADP + Phosphate + H+ + UDPMurAc(oyl-L-Ala-D-gamma-Glu-L-Lys-D-Ala-D-Ala)  (cytosol)

3. UDPMurAc(oyl-L-Ala-D-gamma-Glu-L-Lys-D-Ala-D-Ala):undecaprenyl-, EC 2.7.8.13
   Undecaprenylphosphate + UDPMurAc(oyl-L-Ala-D-gamma-Glu-L-Lys-D-Ala-D-Ala) ⇌ UMP + MurAc(oyl-L-Ala-D-gamma-Glu-L-Lys-D-Ala-D-Ala)-diphospho- undecaprenol  (cytosol)

4. UDPMurAc(oyl-L-Ala-D-gamma-Glu-L-Lys-D-Ala-D-Ala):undecaprenyl-, EC 2.7.8.13
   Undecaprenylphosphate + UDP-N-acetylmuramoyl-L-alanyl-D-glutamyl-6-carboxy-L-lysyl-D-alanyl- D-alanine ⇌ UMP + Undecaprenyl-diphospho-N-acetylmuramoyl-L-alanyl-D-glutamyl-meso-2-6-diaminopimeloyl-D-alanyl-D-alanine  (cytosol)

5. UDP-N-acetylglucosamine-N-acetylmuramyl-(pentapeptide)pyrophosphoryl-undecaprenol N-acetylglucosamine transferase, EC 2.4.1.227
   UDP-N-acetylglucosamine + Undecaprenyl-diphospho-N-acetylmuramoyl-L-alanyl-D-glutamyl-meso-2-6-diaminopimeloyl-D-alanyl-D-alanine ⇌ UDP + Undecaprenyl-diphospho-N-acetylmuramoyl--N-acetylglucosamine-L-ala-D-glu-meso-2-6-diaminopimeloyl-D-ala-D-ala  (cytosol)

6. UDP-N-acetylglucosamine-N-acetylmuramyl-(pentapeptide)pyrophosphoryl-undecaprenol N-acetylglucosamine transferase, EC 2.4.1.227
   UDP-N-acetylglucosamine + MurAc(oyl-L-Ala-D-gamma-Glu-L-Lys-D-Ala-D-Ala)-diphospho- undecaprenol ⇌ UDP + Undecaprenyl-diphospho-N-acetylmuramoyl-(N-acetylglucosamine)-L-alanyl-gamma-D-glutamyl-L-lysyl-D-alanyl-D-alanine  (cytosol)

7. Undecaprenyl-diphospho-N-acetylmuramoyl-(N-acetylglucosamine)-, EC 6.3.1.2
   ATP + NH3 + Undecaprenyl-diphospho-N-acetylmuramoyl-(N-acetylglucosamine)-L-alanyl-gamma-D-glutamyl-L-lysyl-D-alanyl-D-alanine → ADP + Phosphate + H+ + Undecaprenyl-diphospho-N-acetylmuramoyl-(N-acetylglucosamine)-L-alanyl-D-isoglutaminyl-L-lysyl-D-alanyl-D-alanine  (cytosol)

8. Undecaprenyl-diphosphate phosphohydrolase, EC 3.6.1.27
   H2O + Bactoprenyl diphosphate → Phosphate + H+ + Undecaprenylphosphate  (cytosol)